A KEGG organism pathway
Organism: Oceanobacillus iheyensis (Prokaryotes > Bacteria > Bacilli > Oceanobacillus) (part 1 of 3)
The steps and any description are KEGG's general ones. This genome's genes are matched to them by orthology.

[Reaction sequence 1]
Step 1: Pyruvate <=> (S)-2-Acetolactate. (S)-2-Acetolactate + CO2 <=> 2 Pyruvate (R00226, EC 2.2.1.6). Catalysed by acetolactate synthase I/II/III large subunit: OB2281, ilvB (OB2623), OB3237; acetolactate synthase I/III small subunit: ilvN (OB2622).
Step 2: (S)-2-Acetolactate <=> 3-Hydroxy-3-methyl-2-oxobutanoic acid (R05071, EC 1.1.1.86). Catalysed by ketol-acid reductoisomerase: ilvC (OB2621).
Step 3: 3-Hydroxy-3-methyl-2-oxobutanoic acid <=> (R)-2,3-Dihydroxy-3-methylbutanoate. (R)-2,3-Dihydroxy-3-methylbutanoate + NADP+ <=> 3-Hydroxy-3-methyl-2-oxobutanoic acid + NADPH + H+ (R04440, EC 1.1.1.86). Catalysed by ketol-acid reductoisomerase: ilvC.
  Alternative to steps 2-3: (S)-2-Acetolactate => (R)-2,3-Dihydroxy-3-methylbutanoate. (R)-2,3-Dihydroxy-3-methylbutanoate + NADP+ <=> (S)-2-Acetolactate + NADPH + H+ (R04439, EC 1.1.1.86). Catalysed by ketol-acid reductoisomerase: ilvC.
Step 4: (R)-2,3-Dihydroxy-3-methylbutanoate <=> 3-Methyl-2-oxobutanoic acid. (R)-2,3-Dihydroxy-3-methylbutanoate <=> 3-Methyl-2-oxobutanoic acid + H2O (R04441, EC 4.2.1.9). Catalysed by dihydroxy-acid dehydratase: ilvD (OB2624).
Step 5: 3-Methyl-2-oxobutanoic acid <=> L-Valine. L-Valine + 2-Oxoglutarate <=> 3-Methyl-2-oxobutanoic acid + L-Glutamate (R01214, EC 2.6.1.42). Catalysed by branched-chain amino acid aminotransferase: OB2628.
Step 6: New starting compound: 2-Oxobutanoate <=> (S)-2-Aceto-2-hydroxybutanoate. Pyruvate + 2-Oxobutanoate <=> (S)-2-Aceto-2-hydroxybutanoate + CO2 (R08648, EC 2.2.1.6). Catalysed by acetolactate synthase I/II/III large subunit: OB2281, ilvB, OB3237; acetolactate synthase I/III small subunit: ilvN.
Step 7: (S)-2-Aceto-2-hydroxybutanoate <=> (R)-3-Hydroxy-3-methyl-2-oxopentanoate (R05069, EC 1.1.1.86). Catalysed by ketol-acid reductoisomerase: ilvC.
Step 8: (R)-3-Hydroxy-3-methyl-2-oxopentanoate <=> (R)-2,3-Dihydroxy-3-methylpentanoate. (R)-2,3-Dihydroxy-3-methylpentanoate + NADP+ <=> (R)-3-Hydroxy-3-methyl-2-oxopentanoate + NADPH + H+ (R05068, EC 1.1.1.86). Catalysed by ketol-acid reductoisomerase: ilvC.
Step 9: (R)-2,3-Dihydroxy-3-methylpentanoate <=> (S)-3-Methyl-2-oxopentanoic acid. (R)-2,3-Dihydroxy-3-methylpentanoate <=> (S)-3-Methyl-2-oxopentanoic acid + H2O (R05070, EC 4.2.1.9). Catalysed by dihydroxy-acid dehydratase: ilvD.
Step 10: (S)-3-Methyl-2-oxopentanoic acid <=> L-Isoleucine. L-Isoleucine + 2-Oxoglutarate <=> (S)-3-Methyl-2-oxopentanoic acid + L-Glutamate (R02199, EC 2.6.1.42). Catalysed by branched-chain amino acid aminotransferase: OB2628.

[Reaction sequence 2]
Step 1: 5-Phospho-alpha-D-ribose 1-diphosphate <=> 1-(5-Phospho-D-ribosyl)-ATP. 1-(5-Phospho-D-ribosyl)-ATP + Diphosphate <=> ATP + 5-Phospho-alpha-D-ribose 1-diphosphate (R01071, EC 2.4.2.17). Catalysed by ATP phosphoribosyltransferase: OB0552; ATP phosphoribosyltransferase regulatory subunit: OB0553.
Step 2: 1-(5-Phospho-D-ribosyl)-ATP <=> Phosphoribosyl-AMP. 1-(5-Phospho-D-ribosyl)-ATP + H2O <=> Phosphoribosyl-AMP + Diphosphate (R04035, EC 3.6.1.31). Catalysed by phosphoribosyl-AMP cyclohydrolase / phosphoribosyl-ATP pyrophosphohydrolase: OB0546.
Step 3: Phosphoribosyl-AMP <=> 5-(5-Phospho-D-ribosylaminoformimino)-1-(5-phosphoribosyl)-imidazole-4-carboxamide. Phosphoribosyl-AMP + H2O <=> 5-(5-Phospho-D-ribosylaminoformimino)-1-(5-phosphoribosyl)-imidazole-4-carboxamide (R04037, EC 3.5.4.19). Catalysed by phosphoribosyl-AMP cyclohydrolase / phosphoribosyl-ATP pyrophosphohydrolase: OB0546.
Step 4: 5-(5-Phospho-D-ribosylaminoformimino)-1-(5-phosphoribosyl)-imidazole-4-carboxamide <=> N-(5'-Phospho-D-1'-ribulosylformimino)-5-amino-1-(5''-phospho-D-ribosyl)-4-imidazolecarboxamide (R04640, EC 5.3.1.16). Catalysed by phosphoribosylformimino-5-aminoimidazole carboxamide ribotide isomerase: OB0548.
Step 5: N-(5'-Phospho-D-1'-ribulosylformimino)-5-amino-1-(5''-phospho-D-ribosyl)-4-imidazolecarboxamide <=> D-erythro-1-(Imidazol-4-yl)glycerol 3-phosphate. N-(5'-Phospho-D-1'-ribulosylformimino)-5-amino-1-(5''-phospho-D-ribosyl)-4-imidazolecarboxamide + L-Glutamine <=> D-erythro-1-(Imidazol-4-yl)glycerol 3-phosphate + 1-(5'-Phosphoribosyl)-5-amino-4-imidazolecarboxamide + L-Glutamate (R04558, EC 4.3.2.10). Catalysed by imidazole glycerol-phosphate synthase subunit HisF: OB0547; imidazole glycerol-phosphate synthase subunit HisH: OB0549.
Step 6: D-erythro-1-(Imidazol-4-yl)glycerol 3-phosphate <=> 3-(Imidazol-4-yl)-2-oxopropyl phosphate. D-erythro-1-(Imidazol-4-yl)glycerol 3-phosphate <=> 3-(Imidazol-4-yl)-2-oxopropyl phosphate + H2O (R03457, EC 4.2.1.19). Catalysed by imidazoleglycerol-phosphate dehydratase: OB0550.
Step 7: 3-(Imidazol-4-yl)-2-oxopropyl phosphate <=> L-Histidinol phosphate. L-Histidinol phosphate + 2-Oxoglutarate <=> 3-(Imidazol-4-yl)-2-oxopropyl phosphate + L-Glutamate (R03243, EC 2.6.1.9). Catalysed by histidinol-phosphate aminotransferase: OB0545, hisC (OB1782).
Step 8: L-Histidinol phosphate <=> L-Histidinol. L-Histidinol phosphate + H2O <=> L-Histidinol + Orthophosphate (R03013, EC 3.1.3.15). Catalysed by histidinol-phosphatase (PHP family): OB0554, OB2759.
Step 9: L-Histidinol <=> L-Histidinal. L-Histidinol + NAD+ <=> L-Histidinal + NADH + H+ (R03012, EC 1.1.1.23). Catalysed by histidinol dehydrogenase: OB0551.
Step 10: L-Histidinal <=> L-Histidine. L-Histidinal + H2O + NAD+ <=> L-Histidine + NADH + H+ (R01163, EC 1.1.1.23). Catalysed by histidinol dehydrogenase: OB0551.

[Reaction sequence 3]
Step 1: GTP <=> 2,5-Diamino-6-(5-phospho-D-ribosylamino)pyrimidin-4(3H)-one. GTP + 4 H2O <=> Formate + 2,5-Diamino-6-(5-phospho-D-ribosylamino)pyrimidin-4(3H)-one + 2 Orthophosphate (R00425, EC 3.5.4.25). Catalysed by GTP cyclohydrolase II: OB0424.
Step 2: 2,5-Diamino-6-(5-phospho-D-ribosylamino)pyrimidin-4(3H)-one <=> 5-Amino-6-(5'-phosphoribosylamino)uracil. 2,5-Diamino-6-(5-phospho-D-ribosylamino)pyrimidin-4(3H)-one + H2O <=> 5-Amino-6-(5'-phosphoribosylamino)uracil + Ammonia (R03459, EC 3.5.4.26). Catalysed by diaminohydroxyphosphoribosylaminopyrimidine deaminase / 5-amino-6-(5-phosphoribosylamino)uracil reductase: OB0423.
Step 3: 5-Amino-6-(5'-phosphoribosylamino)uracil <=> 5-Amino-6-(5'-phospho-D-ribitylamino)uracil. 5-Amino-6-(5'-phospho-D-ribitylamino)uracil + NADP+ <=> 5-Amino-6-(5'-phosphoribosylamino)uracil + NADPH + H+ (R03458, EC 1.1.1.193). Catalysed by diaminohydroxyphosphoribosylaminopyrimidine deaminase / 5-amino-6-(5-phosphoribosylamino)uracil reductase: OB0423.
Step 4: 5-Amino-6-(5'-phospho-D-ribitylamino)uracil <=> 5-Amino-6-(1-D-ribitylamino)uracil. 5-Amino-6-(5'-phospho-D-ribitylamino)uracil + H2O <=> 5-Amino-6-(1-D-ribitylamino)uracil + Orthophosphate (R07280, EC 3.1.3.104). Catalysed by 5-amino-6-(5-phospho-D-ribitylamino)uracil phosphatase: OB1194, OB2536.
Step 5: New starting compound: D-Ribulose 5-phosphate <=> L-3,4-Dihydroxybutan-2-one 4-phosphate. D-Ribulose 5-phosphate <=> L-3,4-Dihydroxybutan-2-one 4-phosphate + Formate (R07281, EC 4.1.99.12). Catalysed by 3,4-dihydroxy 2-butanone 4-phosphate synthase: OB3214.
Step 6: 5-Amino-6-(1-D-ribitylamino)uracil + L-3,4-Dihydroxybutan-2-one 4-phosphate <=> 6,7-Dimethyl-8-(D-ribityl)lumazine. 5-Amino-6-(1-D-ribitylamino)uracil + L-3,4-Dihydroxybutan-2-one 4-phosphate <=> 6,7-Dimethyl-8-(D-ribityl)lumazine + 2 H2O + Orthophosphate (R04457, EC 2.5.1.78). Catalysed by 6,7-dimethyl-8-ribityllumazine synthase: OB3213.
Step 7: 6,7-Dimethyl-8-(D-ribityl)lumazine <=> Riboflavin. 2 6,7-Dimethyl-8-(D-ribityl)lumazine <=> Riboflavin + 5-Amino-6-(1-D-ribitylamino)uracil (R00066, EC 2.5.1.9). Catalysed by riboflavin synthase: OB3215.
Step 8: Riboflavin <=> FMN. ATP + Riboflavin <=> ADP + FMN (R00549, EC 2.7.1.26). Catalysed by riboflavin kinase / FMN adenylyltransferase: ribC (OB1602), OB2871.
Step 9: FMN <=> FAD. ATP + FMN <=> Diphosphate + FAD (R00161, EC 2.7.7.2). Catalysed by riboflavin kinase / FMN adenylyltransferase: ribC, OB2871.

[Reaction sequence 4]
Step 1: L-Aspartate <=> 4-Phospho-L-aspartate. ATP + L-Aspartate <=> ADP + 4-Phospho-L-aspartate (R00480, EC 2.7.2.4). Catalysed by aspartate kinase: dapG (OB1611), OB1871.
Step 2: 4-Phospho-L-aspartate <=> L-Aspartate 4-semialdehyde. L-Aspartate 4-semialdehyde + Orthophosphate + NADP+ <=> 4-Phospho-L-aspartate + NADPH + H+ (R02291, EC 1.2.1.11). Catalysed by aspartate-semialdehyde dehydrogenase: asd (OB1610).
Step 3: L-Aspartate 4-semialdehyde <=> (2S,4S)-4-Hydroxy-2,3,4,5-tetrahydrodipicolinate. L-Aspartate 4-semialdehyde + Pyruvate <=> (2S,4S)-4-Hydroxy-2,3,4,5-tetrahydrodipicolinate + H2O (R10147, EC 4.3.3.7). Catalysed by 4-hydroxy-tetrahydrodipicolinate synthase: dapA (OB1708), OB2845, OB2867.
Step 4: (2S,4S)-4-Hydroxy-2,3,4,5-tetrahydrodipicolinate <=> 2,3,4,5-Tetrahydrodipicolinate. 2,3,4,5-Tetrahydrodipicolinate + NAD+ + H2O <=> (2S,4S)-4-Hydroxy-2,3,4,5-tetrahydrodipicolinate + NADH + H+ (R04198, EC 1.17.1.8). Catalysed by 4-hydroxy-tetrahydrodipicolinate reductase: dapB (OB1768). Alternatively: 2,3,4,5-Tetrahydrodipicolinate + NADP+ + H2O <=> (2S,4S)-4-Hydroxy-2,3,4,5-tetrahydrodipicolinate + NADPH + H+ (R04199, EC 1.17.1.8). Catalysed by 4-hydroxy-tetrahydrodipicolinate reductase: dapB.
Step 5: 2,3,4,5-Tetrahydrodipicolinate <=> LL-2,6-Diaminoheptanedioate. LL-2,6-Diaminoheptanedioate + 2-Oxoglutarate <=> 2,3,4,5-Tetrahydrodipicolinate + L-Glutamate + H2O (R07613, EC 2.6.1.83). Catalysed by LL-diaminopimelate aminotransferase: OB2282.
Step 6: LL-2,6-Diaminoheptanedioate <=> meso-2,6-Diaminoheptanedioate (R02735, EC 5.1.1.7). Catalysed by diaminopimelate epimerase: dapF (OB2354).
Step 7: meso-2,6-Diaminoheptanedioate <=> L-Lysine. meso-2,6-Diaminoheptanedioate <=> L-Lysine + CO2 (R00451, EC 4.1.1.20). Catalysed by diaminopimelate decarboxylase: lysA (OB1833).

[Reaction sequence 5]
Step 1: L-Glutamyl-tRNA(Glu) <=> (S)-4-Amino-5-oxopentanoate. L-Glutamyl-tRNA(Glu) + NADPH + H+ <=> (S)-4-Amino-5-oxopentanoate + tRNA(Glu) + NADP+ (R04109, EC 1.2.1.70). Catalysed by glutamyl-tRNA reductase: hemA (OB2070).
Step 2: (S)-4-Amino-5-oxopentanoate <=> 5-Aminolevulinate. 5-Aminolevulinate <=> (S)-4-Amino-5-oxopentanoate (R02272, EC 5.4.3.8). Catalysed by glutamate-1-semialdehyde 2,1-aminomutase: OB0901, hemL (OB2065).
Step 3: 5-Aminolevulinate <=> Porphobilinogen. 2 5-Aminolevulinate <=> Porphobilinogen + 2 H2O (R00036, EC 4.2.1.24). Catalysed by porphobilinogen synthase: hemB (OB2066).
Step 4: Porphobilinogen <=> Hydroxymethylbilane. 4 Porphobilinogen + H2O <=> Hydroxymethylbilane + 4 Ammonia (R00084, EC 2.5.1.61). Catalysed by hydroxymethylbilane synthase: hemC (OB2068).
Step 5: Hydroxymethylbilane <=> Uroporphyrinogen III. Hydroxymethylbilane <=> Uroporphyrinogen III + H2O (R03165, EC 4.2.1.75). Catalysed by uroporphyrinogen-III synthase: hemD (OB1658), OB2067.
Step 6: Uroporphyrinogen III <=> Precorrin 2. 2 S-Adenosyl-L-methionine + Uroporphyrinogen III <=> 2 S-Adenosyl-L-homocysteine + Precorrin 2 (R03194, EC 2.1.1.107). Catalysed by uroporphyrin-III C-methyltransferase: OB1655.
Step 7: Precorrin 2 <=> Sirohydrochlorin. Precorrin 2 + NAD+ <=> Sirohydrochlorin + NADH + H+ (R03947, EC 1.3.1.76). Catalysed by precorrin-2 dehydrogenase: OB1657.
Step 8: Sirohydrochlorin <=> Siroheme. Siroheme + 2 H+ <=> Fe2+ + Sirohydrochlorin (R02864, EC 4.99.1.4). Catalysed by sirohydrochlorin ferrochelatase: OB1656.

[Reaction sequence 6]
Step 1: Phosphoenolpyruvate + D-Erythrose 4-phosphate <=> 2-Dehydro-3-deoxy-D-arabino-heptonate 7-phosphate. Phosphoenolpyruvate + D-Erythrose 4-phosphate + H2O <=> 2-Dehydro-3-deoxy-D-arabino-heptonate 7-phosphate + Orthophosphate (R01826, EC 2.5.1.54). Catalysed by 3-deoxy-7-phosphoheptulonate synthase / chorismate mutase: aroG (OB2227).
Step 2: 2-Dehydro-3-deoxy-D-arabino-heptonate 7-phosphate <=> 3-Dehydroquinate. 2-Dehydro-3-deoxy-D-arabino-heptonate 7-phosphate <=> 3-Dehydroquinate + Orthophosphate (R03083, EC 4.2.3.4). Catalysed by 3-dehydroquinate synthase: aroB (OB1784).
Step 3: 3-Dehydroquinate <=> 3-Dehydroshikimate. 3-Dehydroquinate <=> 3-Dehydroshikimate + H2O (R03084, EC 4.2.1.10). Catalysed by 3-dehydroquinate dehydratase I: OB0430, aroC (OB3242).
Step 4: 3-Dehydroshikimate <=> Shikimate. Shikimate + NADP+ <=> 3-Dehydroshikimate + NADPH + H+ (R02413, EC 1.1.1.25). Catalysed by shikimate dehydrogenase: OB1987.
Step 5: Shikimate <=> Shikimate 3-phosphate. ATP + Shikimate <=> ADP + Shikimate 3-phosphate (R02412, EC 2.7.1.71). Catalysed by shikimate kinase: OB2455.
Step 6: Shikimate 3-phosphate <=> 5-O-(1-Carboxyvinyl)-3-phosphoshikimate. Phosphoenolpyruvate + Shikimate 3-phosphate <=> Orthophosphate + 5-O-(1-Carboxyvinyl)-3-phosphoshikimate (R03460, EC 2.5.1.19). Catalysed by 3-phosphoshikimate 1-carboxyvinyltransferase: aroE (OB1780).
Step 7: 5-O-(1-Carboxyvinyl)-3-phosphoshikimate <=> Chorismate. 5-O-(1-Carboxyvinyl)-3-phosphoshikimate <=> Chorismate + Orthophosphate (R01714, EC 4.2.3.5). Catalysed by chorismate synthase: aroF (OB1785).

[Reaction sequence 7]
Step 1: Chorismate <=> Anthranilate. Chorismate + Ammonia <=> Anthranilate + Pyruvate + H2O (R00985, EC 4.1.3.27). Catalysed by anthranilate synthase component I: OB0527; anthranilate synthase component II: OB0526. Alternatively: Chorismate + L-Glutamine <=> Anthranilate + Pyruvate + L-Glutamate (R00986, EC 4.1.3.27). Catalysed by anthranilate synthase component I: OB0527; anthranilate synthase component II: OB0526.
Step 2: Anthranilate <=> N-(5-Phospho-D-ribosyl)anthranilate. N-(5-Phospho-D-ribosyl)anthranilate + Diphosphate <=> Anthranilate + 5-Phospho-alpha-D-ribose 1-diphosphate (R01073, EC 2.4.2.18). Catalysed by anthranilate phosphoribosyltransferase: OB0525.
Step 3: N-(5-Phospho-D-ribosyl)anthranilate <=> 1-(2-Carboxyphenylamino)-1-deoxy-D-ribulose 5-phosphate (R03509, EC 5.3.1.24). Catalysed by phosphoribosylanthranilate isomerase: OB0523.
Step 4: 1-(2-Carboxyphenylamino)-1-deoxy-D-ribulose 5-phosphate <=> Indoleglycerol phosphate. 1-(2-Carboxyphenylamino)-1-deoxy-D-ribulose 5-phosphate <=> Indoleglycerol phosphate + CO2 + H2O (R03508, EC 4.1.1.48). Catalysed by indole-3-glycerol phosphate synthase: OB0524.
Step 5: Indoleglycerol phosphate <=> L-Tryptophan. L-Serine + Indoleglycerol phosphate <=> L-Tryptophan + D-Glyceraldehyde 3-phosphate + H2O (R02722, EC 4.2.1.20). Catalysed by tryptophan synthase alpha chain: OB0521; tryptophan synthase beta chain: OB0522.

[Reaction sequence 8]
Step 1: Acetyl-CoA + Oxaloacetate <=> Citrate. Citrate + CoA <=> Acetyl-CoA + H2O + Oxaloacetate (R00351, EC 2.3.3.1, 2.3.3.5). Catalysed by citrate synthase: citZ (OB2168), OB2269.
Step 2: Citrate <=> cis-Aconitate. Citrate <=> cis-Aconitate + H2O (R01325, EC 4.2.1.3). Catalysed by aconitate hydratase: citB (OB1681).
Step 3: cis-Aconitate <=> Isocitrate. Isocitrate <=> cis-Aconitate + H2O (R01900, EC 4.2.1.3). Catalysed by aconitate hydratase: citB.
Step 4: Isocitrate <=> Glyoxylate. Isocitrate <=> Succinate + Glyoxylate (R00479, EC 4.1.3.1). Catalysed by isocitrate/methylisocitrate lyase: OB2404.
Step 5: Acetyl-CoA + Glyoxylate <=> (S)-Malate. (S)-Malate + CoA <=> Acetyl-CoA + H2O + Glyoxylate (R00472, EC 2.3.3.9). Catalysed by malate synthase: OB2405.
Step 6: (S)-Malate <=> Oxaloacetate. (S)-Malate + NAD+ <=> Oxaloacetate + NADH + H+ (R00342, EC 1.1.1.37). Catalysed by malate dehydrogenase: citH (OB2166).

[Reaction sequence 9]
Step 1: L-Aspartate <=> 4-Phospho-L-aspartate. Reaction R00480 (dapG, OB1871), as in step 1 of reaction sequence 4.
Step 2: 4-Phospho-L-aspartate <=> L-Aspartate 4-semialdehyde. Reaction R02291 (asd), as in step 2 of reaction sequence 4.
Step 3: L-Aspartate 4-semialdehyde <=> L-Homoserine. L-Homoserine + NAD+ <=> L-Aspartate 4-semialdehyde + NADH + H+ (R01773, EC 1.1.1.3). Catalysed by homoserine dehydrogenase: OB0466. Alternatively: L-Homoserine + NADP+ <=> L-Aspartate 4-semialdehyde + NADPH + H+ (R01775, EC 1.1.1.3). Catalysed by homoserine dehydrogenase: OB0466.
Step 4: L-Homoserine <=> O-Phospho-L-homoserine. ATP + L-Homoserine <=> ADP + O-Phospho-L-homoserine (R01771, EC 2.7.1.39). Catalysed by homoserine kinase: OB0464.
Step 5: O-Phospho-L-homoserine <=> L-Threonine. O-Phospho-L-homoserine + H2O <=> L-Threonine + Orthophosphate (R01466, EC 4.2.3.1). Catalysed by threonine synthase: OB0465.

[Reaction sequence 10]
Step 1: L-Valine <=> 3-Methyl-2-oxobutanoic acid. Reaction R01214 (OB2628), as in step 5 of reaction sequence 1.
Step 2: 3-Methyl-2-oxobutanoic acid <=> 2-Dehydropantoate. 5,10-Methylenetetrahydrofolate + 3-Methyl-2-oxobutanoic acid + H2O <=> Tetrahydrofolate + 2-Dehydropantoate (R01226, EC 2.1.2.11). Catalysed by 3-methyl-2-oxobutanoate hydroxymethyltransferase: OB3274.
Step 3: 2-Dehydropantoate <=> (R)-Pantoate. (R)-Pantoate + NADP+ <=> 2-Dehydropantoate + NADPH + H+ (R02472, EC 1.1.1.169). Catalysed by 2-dehydropantoate 2-reductase: OB3273.
Step 4: New starting compound: L-Aspartate <=> beta-Alanine. L-Aspartate <=> beta-Alanine + CO2 (R00489, EC 4.1.1.11). Catalysed by aspartate 1-decarboxylase: panD (OB1763).
Step 5: (R)-Pantoate + beta-Alanine <=> Pantothenate. ATP + (R)-Pantoate + beta-Alanine <=> AMP + Diphosphate + Pantothenate (R02473, EC 6.3.2.1). Catalysed by pantoate--beta-alanine ligase: OB3275.

[Reaction sequence 11]
Step 1: 3-Methyl-2-oxobutanoic acid + Acetyl-CoA <=> alpha-Isopropylmalate. alpha-Isopropylmalate + CoA <=> Acetyl-CoA + 3-Methyl-2-oxobutanoic acid + H2O (R01213, EC 2.3.3.13). Catalysed by 2-isopropylmalate synthase: leuA (OB2620).
Step 2: alpha-Isopropylmalate <=> (2R,3S)-3-Isopropylmalate. alpha-Isopropylmalate <=> 2-Isopropylmaleate + H2O (R03968, EC 4.2.1.33). Catalysed by 3-isopropylmalate/(R)-2-methylmalate dehydratase large subunit: leuC (OB2618); 3-isopropylmalate/(R)-2-methylmalate dehydratase small subunit: leuD (OB2617). Then: (2R,3S)-3-Isopropylmalate <=> 2-Isopropylmaleate + H2O (R04001, EC 4.2.1.33). Catalysed by 3-isopropylmalate/(R)-2-methylmalate dehydratase large subunit: leuC; 3-isopropylmalate/(R)-2-methylmalate dehydratase small subunit: leuD.
Step 3: (2R,3S)-3-Isopropylmalate => 4-Methyl-2-oxopentanoate. (2R,3S)-3-Isopropylmalate + NAD+ <=> (2S)-2-Isopropyl-3-oxosuccinate + NADH + H+ (R04426, EC 1.1.1.85). Catalysed by 3-isopropylmalate dehydrogenase: leuB (OB2619). Then: 4-Methyl-2-oxopentanoate + CO2 <=> (2S)-2-Isopropyl-3-oxosuccinate (R01652). Non-enzymatic.

[Reaction sequence 12]
Step 1: D-Glucose 1-phosphate <=> dTDP-glucose. dTTP + D-Glucose 1-phosphate <=> Diphosphate + dTDP-glucose (R02328, EC 2.7.7.24). Catalysed by glucose-1-phosphate thymidylyltransferase: OB1129, OB2421.
Step 2: dTDP-glucose <=> dTDP-4-oxo-6-deoxy-D-glucose. dTDP-glucose <=> dTDP-4-oxo-6-deoxy-D-glucose + H2O (R06513, EC 4.2.1.46). Catalysed by dTDP-glucose 4,6-dehydratase: OB2420.
Step 3: dTDP-4-oxo-6-deoxy-D-glucose <=> dTDP-4-dehydro-beta-L-rhamnose (R06514, EC 5.1.3.13). Catalysed by dTDP-4-dehydrorhamnose 3,5-epimerase: OB1127.
Step 4: dTDP-4-dehydro-beta-L-rhamnose <=> dTDP-L-rhamnose. dTDP-L-rhamnose + NADP+ <=> dTDP-4-dehydro-beta-L-rhamnose + NADPH + H+ (R02777, EC 1.1.1.133). Catalysed by dTDP-4-dehydrorhamnose reductase: OB1128.

[Reaction sequence 13]
Step 1: Dimethylallyl diphosphate + Isopentenyl diphosphate <=> Geranyl diphosphate. Dimethylallyl diphosphate + Isopentenyl diphosphate <=> Diphosphate + Geranyl diphosphate (R01658, EC 2.5.1.1). Catalysed by geranylgeranyl diphosphate synthase, type II: OB1877.
Step 2: Geranyl diphosphate + Isopentenyl diphosphate <=> trans,trans-Farnesyl diphosphate. Geranyl diphosphate + Isopentenyl diphosphate <=> Diphosphate + trans,trans-Farnesyl diphosphate (R02003, EC 2.5.1.10). Catalysed by geranylgeranyl diphosphate synthase, type II: OB1877.
Step 3: trans,trans-Farnesyl diphosphate + Isopentenyl diphosphate <=> Geranylgeranyl diphosphate. trans,trans-Farnesyl diphosphate + Isopentenyl diphosphate <=> Diphosphate + Geranylgeranyl diphosphate (R02061, EC 2.5.1.29). Catalysed by geranylgeranyl diphosphate synthase, type II: OB1877.

[Reaction sequence 14]
Step 1: L-Serine <=> O-Acetyl-L-serine. L-Serine + Acetyl-CoA <=> O-Acetyl-L-serine + CoA (R00586, EC 2.3.1.30). Catalysed by serine O-acetyltransferase: cysE (OB0098).
Step 2: O-Acetyl-L-serine + Hydrogen sulfide <=> L-Cysteine. O-Acetyl-L-serine + Hydrogen sulfide <=> L-Cysteine + Acetate (R00897, EC 2.5.1.47). Catalysed by cysteine synthase: OB0084, OB1703.

[Reaction sequence 15 (genes listed for only part of it)]
Step 1: Chorismate <=> Isochorismate (R01717, EC 5.4.4.2). Catalysed by isochorismate synthase: dhbC (OB0955); menaquinone-specific isochorismate synthase: menF (OB2326).
Step 2: Isochorismate <=> 2-Succinyl-5-enolpyruvyl-6-hydroxy-3-cyclohexene-1-carboxylate. Isochorismate + 2-Oxoglutarate <=> 2-Succinyl-5-enolpyruvyl-6-hydroxy-3-cyclohexene-1-carboxylate + CO2 (R08165, EC 2.2.1.9). Catalysed by 2-succinyl-5-enolpyruvyl-6-hydroxy-3-cyclohexene-1-carboxylate synthase: menD (OB2325).
Step 3: 2-Succinyl-5-enolpyruvyl-6-hydroxy-3-cyclohexene-1-carboxylate <=> (1R,6R)-6-Hydroxy-2-succinylcyclohexa-2,4-diene-1-carboxylate. 2-Succinyl-5-enolpyruvyl-6-hydroxy-3-cyclohexene-1-carboxylate <=> (1R,6R)-6-Hydroxy-2-succinylcyclohexa-2,4-diene-1-carboxylate + Pyruvate (R08166, EC 4.2.99.20). Catalysed by 2-succinyl-6-hydroxy-2,4-cyclohexadiene-1-carboxylate synthase: OB2324.
Step 4: (1R,6R)-6-Hydroxy-2-succinylcyclohexa-2,4-diene-1-carboxylate <=> 2-Succinylbenzoate. 2-Succinylbenzoate + H2O <=> (1R,6R)-6-Hydroxy-2-succinylcyclohexa-2,4-diene-1-carboxylate (R04031, EC 4.2.1.113). Catalysed by o-succinylbenzoate synthase: OB2713.
Step 5: 2-Succinylbenzoate <=> 2-Succinylbenzoyl-CoA. ATP + 2-Succinylbenzoate + CoA <=> AMP + Diphosphate + 2-Succinylbenzoyl-CoA (R04030, EC 6.2.1.26). Catalysed by o-succinylbenzoate---CoA ligase: menE (OB2322).
Step 6: 2-Succinylbenzoyl-CoA <=> 1,4-Dihydroxy-2-naphthoyl-CoA. 2-Succinylbenzoyl-CoA <=> 1,4-Dihydroxy-2-naphthoyl-CoA + H2O (R07263, EC 4.1.3.36). Catalysed by naphthoate synthase: OB2323.
Step 7: 1,4-Dihydroxy-2-naphthoyl-CoA <=> 1,4-Dihydroxy-2-naphthoate. Reaction R07262. No gene is listed for this step.
Step 8: 1,4-Dihydroxy-2-naphthoate + all-trans-Polyprenyl diphosphate <=> Demethylmenaquinol. all-trans-Polyprenyl diphosphate + 1,4-Dihydroxy-2-naphthoate <=> Demethylmenaquinol + Diphosphate + CO2 (R10757, EC 2.5.1.74). Catalysed by 1,4-dihydroxy-2-naphthoate polyprenyltransferase: OB2327.
Step 9: Demethylmenaquinol <=> Menaquinol. Demethylmenaquinol + S-Adenosyl-L-methionine <=> Menaquinol + S-Adenosyl-L-homocysteine (R09736, EC 2.1.1.163). Catalysed by demethylmenaquinone methyltransferase / 2-methoxy-6-polyprenyl-1,4-benzoquinol methylase: gerCB (OB1789).

[Reaction sequence 16 (genes listed for only part of it)]
Step 1: L-Glutamate <=> L-Glutamyl-tRNA(Glu). Reaction R05578. No gene is listed for this step.
Step 2: L-Glutamyl-tRNA(Glu) <=> (S)-4-Amino-5-oxopentanoate. Reaction R04109 (hemA), as in step 1 of reaction sequence 5.
Step 3: (S)-4-Amino-5-oxopentanoate <=> 5-Aminolevulinate. Reaction R02272 (OB0901, hemL), as in step 2 of reaction sequence 5.
Step 4: 5-Aminolevulinate <=> Porphobilinogen. Reaction R00036 (hemB), as in step 3 of reaction sequence 5.
Step 5: Porphobilinogen <=> Hydroxymethylbilane. Reaction R00084 (hemC), as in step 4 of reaction sequence 5.
Step 6: Hydroxymethylbilane <=> Uroporphyrinogen III. Reaction R03165 (hemD, OB2067), as in step 5 of reaction sequence 5.
Step 7: Uroporphyrinogen III <=> Coproporphyrinogen III. Uroporphyrinogen III <=> Coproporphyrinogen III + 4 CO2 (R03197, EC 4.1.1.37). Catalysed by uroporphyrinogen decarboxylase: hemE (OB1167).
Step 8: Coproporphyrinogen III <=> Protoporphyrinogen IX. Reaction R03220 or R06895. No gene is listed for this step.
Step 9: Protoporphyrinogen IX <=> Protoporphyrin. Protoporphyrinogen IX + 3 Oxygen <=> Protoporphyrin + 3 Hydrogen peroxide (R03222, EC 1.3.3.4). Catalysed by protoporphyrinogen/coproporphyrinogen III oxidase: hemY (OB1169).
Step 10: Protoporphyrin <=> Heme. Protoporphyrin + Fe2+ <=> Heme + 2 H+ (R00310, EC 4.98.1.1). Catalysed by protoporphyrin/coproporphyrin ferrochelatase: hemH (OB1168).

[Reaction sequence 17 (genes listed for only part of it)]
Step 1: Acetyl-CoA <=> Acetoacetyl-CoA. 2 Acetyl-CoA <=> CoA + Acetoacetyl-CoA (R00238, EC 2.3.1.16, 2.3.1.9). Catalysed by acetyl-CoA C-acetyltransferase: OB0676, OB0689, OB2632, OB3013; acetyl-CoA acyltransferase: OB2394, OB2672.
Step 2: Acetoacetyl-CoA + Acetyl-CoA <=> (S)-3-Hydroxy-3-methylglutaryl-CoA. (S)-3-Hydroxy-3-methylglutaryl-CoA + CoA <=> Acetyl-CoA + H2O + Acetoacetyl-CoA (R01978, EC 2.3.3.10). Catalysed by hydroxymethylglutaryl-CoA synthase: OB2248.
Step 3: (S)-3-Hydroxy-3-methylglutaryl-CoA <=> (R)-Mevalonate. Reaction R02082. No gene is listed for this step.
Step 4: (R)-Mevalonate <=> (R)-5-Phosphomevalonate. ATP + (R)-Mevalonate <=> ADP + (R)-5-Phosphomevalonate (R02245, EC 2.7.1.36). Catalysed by mevalonate kinase: OB0225.

Name of this pathway: Biosynthesis of secondary metabolites - Oceanobacillus iheyensis
KEGG pathway oih01110
Class: Pathway map
